Model Exported from COBRA Toolbox (emilpaulitz/PCM): MetaCyc:glyoxylate cycle
Organism: an organism or community that the file does not name
3 reactions and 2 genes.

reaction | equation | compartment | EC | gene rule | PMID
(S)-malate:NAD+ oxidoreductase | Nicotinamide adenine dinucleotide + Malate ⇌ Nicotinamide adenine dinucleotide - reduced + Oxaloacetate + H+, proton | chloroplast | 1.1.1.37 | ATSah_0_3G43000 | -
acetyl-CoA:oxaloacetate C-acetyltransferase (thioester-hydrolysing) | H2O, water + [FA0705] CoA 2:0 [Acetyl coenzyme A] + Oxaloacetate → Coenzyme A + H+, proton + Citrate | chloroplast | 2.3.3.1, 2.3.3.3, 2.3.3.5, 2.3.3.16 | - | -
citrate hydro-lyase (cis-aconitate-forming) | Citrate ⇌ H2O, water + cis-Aconitate | chloroplast | 4.2.1.3 | ATSah_0_2G15100 | -

Genes: ATSah_0_3G43000, ATSah_0_2G15100